Starch and sucrose metabolism in Sphaerochaeta globosa (strain ATCC BAA-1886 / DSM 22777 / Buddy)
Subsystem of Path2Models BMID000000141639, a genome-scale metabolic model of Sphaerochaeta globosa (strain ATCC BAA-1886 / DSM 22777 / Buddy). It holds 20 reactions and 24 genes.
The model assigns no subsystems; reactions are grouped by the KEGG pathway of their KEGG reaction, so a group may be only a fragment of its pathway. Arrows are two-way because the pipeline did not curate directions.

1. alpha-D-Glucose 6-phosphate ketol-isomerase (MNXR35757_i), EC 5.3.1.9
   beta-D-fructofuranose 6-phosphate(2-) <=> alpha-D-glucose 6-phosphate(2-)  (intracellular)
   Genes: SpiBuddy_0578 or SpiBuddy_2906
   KEGG R02740

2. alpha-D-Glucose 1-phosphate 1,6-phosphomutase (MNXR34277_i), EC 5.4.2.10, 5.4.2.2, 5.4.2.5, 5.4.2.6, 5.4.2.8
   alpha-D-glucose 6-phosphate(2-) <=> alpha-D-glucose 1-phosphate(2-)  (intracellular)
   Genes: SpiBuddy_1993
   KEGG R00959

3. ATP:alpha-D-glucose-1-phosphate adenylyltransferase (MNXR33815_i), EC 2.7.7.27
   H(+) + ATP + alpha-D-glucose 1-phosphate(2-) <=> diphosphate(3-) + ADP-D-glucose  (intracellular)
   Genes: SpiBuddy_1900
   KEGG R00948

4. ADP-glucose:1,4-alpha-D-glucan 4-alpha-D-glucosyltransferase (MNXR59368_i), EC 2.4.1.21
   linear maltodextrin + ADP <=> ADP-D-glucose + linear maltodextrin  (intracellular)
   Genes: SpiBuddy_1899
   KEGG R02421, R06049

5. 1,4-alpha-D-Glucan:orthophosphate alpha-D-glucosyltransferase (MNXR59323_i), EC 2.4.1.1
   linear maltodextrin + alpha-D-glucose 1-phosphate(2-) <=> starch + phosphate  (intracellular)
   Genes: SpiBuddy_2865
   KEGG R02111, R06185

6. 1,4-alpha-D-Glucan:1,4-alpha-D-glucan 4-alpha-D-glycosyltransferase (MNXR59801_i), EC 2.4.1.25
   maltose <=> D-glucopyranose + linear maltodextrin  (intracellular)
   Genes: SpiBuddy_0770 or SpiBuddy_0400 or SpiBuddy_1173 or SpiBuddy_1468 or SpiBuddy_2260
   KEGG R05196, R06069

7. sucrose:phosphate alpha-D-glucosyltransferase (MNXR34806_i), EC 2.4.1.7
   sucrose + phosphate <=> beta-D-fructofuranose + alpha-D-glucose 1-phosphate(2-)  (intracellular)
   Genes: SpiBuddy_2458
   KEGG R00803, R06034

8. ATP:D-fructose 6-phosphotransferase (MNXR35952_i), EC 2.7.1.1, 2.7.1.4
   H(+) + ADP + beta-D-fructofuranose 6-phosphate(2-) <=> beta-D-fructofuranose + ATP  (intracellular)
   Genes: SpiBuddy_2075 or SpiBuddy_1917
   KEGG R00760, R00867

9. sucrose alpha-glucohydrolase (MNXR11052_i), EC 3.2.1.20, 3.2.1.21, 3.2.1.22, 3.2.1.26, 3.2.1.48
   sucrose + H2O <=> beta-D-fructofuranose + alpha-D-glucose  (intracellular)
   Genes: SpiBuddy_0400 or SpiBuddy_1173 or SpiBuddy_1468 or SpiBuddy_2260
   KEGG R00802, R06088

10. ATP:alpha-D-glucose 6-phosphotransferase (MNXR14890_i), EC 2.7.1.1, 2.7.1.2
   H(+) + alpha-D-glucose 6-phosphate(2-) + ADP <=> ATP + alpha-D-glucose  (intracellular)
   Genes: SpiBuddy_0977 or SpiBuddy_2075
   KEGG R01786

11. D-Glucoside glucohydrolase (MNXR59493_i), EC 3.2.1.21
   H2O + D-glucoside <=> a primary alcohol + alpha-D-glucose  (intracellular)
   Genes: SpiBuddy_0209 or SpiBuddy_0788 or SpiBuddy_1170 or SpiBuddy_2162
   KEGG R03527

12. beta-D-glucuronoside glucuronosohydrolase (MNXR59258_i), EC 3.2.1.31
   acceptor beta-D-glucuronoside + H2O <=> D-glucopyranuronate + a primary alcohol  (intracellular)
   Genes: SpiBuddy_0498
   KEGG R01478

13. maltose glucohydrolase (MNXR14508_i), EC 3.2.1.20
   maltose + H2O <=> 2 alpha-D-glucose  (intracellular)
   Genes: SpiBuddy_0400 or SpiBuddy_1173 or SpiBuddy_1468 or SpiBuddy_2260 or SpiBuddy_0770
   KEGG R00028, R06084

14. alpha-D-Glucose 6-phosphate phosphohydrolase (MNXR14892_i), EC 3.1.3.9
   H2O + alpha-D-glucose 6-phosphate(2-) <=> phosphate + alpha-D-glucose  (intracellular)
   Genes: SpiBuddy_0977 or SpiBuddy_2075
   KEGG R01788

15. UDP-glucose:NAD+ 6-oxidoreductase (MNXR24865_i), EC 1.1.1.22
   H2O + UDP-D-glucose(2-) + 2 NAD(+) <=> 3 H(+) + 2 NADH(2-) + UDP-alpha-D-glucuronate(3-)  (intracellular)
   Genes: SpiBuddy_0420
   KEGG R00286

16. UDP-glucuronate 4-epimerase (MNXR5459_i), EC 5.1.3.6
   UDP-alpha-D-galacturonate <=> UDP-alpha-D-glucuronate(3-)  (intracellular)
   Genes: SpiBuddy_1808
   KEGG R01385

17. Pectin pectylhydrolase (MNXR35715_i), EC 3.1.1.11
   H2O + a pectin <=> methanol + Pectate  (intracellular)
   Genes: SpiBuddy_1086
   KEGG R02362, R06250

18. cellobiose glucohydrolase (MNXR14507_i), EC 3.2.1.21
   H2O + cellobiose <=> 2 beta-D-glucose  (intracellular)
   Genes: SpiBuddy_0209 or SpiBuddy_0788 or SpiBuddy_1170 or SpiBuddy_2162
   KEGG R00026

19. 1,4-beta-D-Glucan glucohydrolase (MNXR35780_i), EC 3.2.1.21
   H2O + Cellulose <=> beta-D-glucose + Cellulose  (intracellular)
   Genes: SpiBuddy_0209 or SpiBuddy_0788 or SpiBuddy_1170 or SpiBuddy_2162
   KEGG R02887, R06077

20. D-xylose xylohydrolase (MNXR14817_i), EC 3.2.1.37
   H2O + 1,4-beta-D-Xylan <=> D-xylose + 1,4-beta-D-Xylan  (intracellular)
   Genes: SpiBuddy_0522
   KEGG R01433, R06203